Cardiolipin Biosynthesis CL(18:2(9Z,12Z)/18:2(9Z,12Z)/20:4(5Z,8Z,11Z,14Z)/20:4(5Z,8Z,11Z,14Z)) (SMP0094888, PW095909)

Organism: Rattus norvegicus
Category: Metabolic

Description:
Cardiolipin (CL) is an important component of the inner mitochondrial membrane where it constitutes about 20% of the total lipid composition. It is essential for the optimal function of numerous enzymes that are involved in mitochondrial energy metabolism (Wikipedia). Cardiolipin biosynthesis occurs mainly in the mitochondria, but there also exists an alternative synthesis route for CDP-diacylglycerol that takes place in the endoplasmic reticulum. This second route may supplement this pathway. All membrane-localized enzymes are coloured dark green in the image. First, dihydroxyacetone phosphate (or glycerone phosphate) from glycolysis is used by the cytosolic enzyme glycerol-3-phosphate dehydrogenase [NAD(+)] to synthesize sn-glycerol 3-phosphate. Second, the mitochondrial outer membrane enzyme glycerol-3-phosphate acyltransferase esterifies an acyl-group to the sn-1 position of sn-glycerol 3-phosphate to form 1-acyl-sn-glycerol 3-phosphate (lysophosphatidic acid or LPA). Third, the enzyme 1-acyl-sn-glycerol-3-phosphate acyltransferase converts LPA into phosphatidic acid (PA or 1,2-diacyl-sn-glycerol 3-phosphate) by esterifying an acyl-group to the sn-2 position of the glycerol backbone. PA is then transferred to the inner mitochondrial membrane to continue cardiolipin synthesis. Fourth, magnesium-dependent phosphatidate cytidylyltransferase catalyzes the conversion of PA into CDP-diacylglycerol. Fifth, CDP-diacylglycerol--glycerol-3-phosphate 3-phosphatidyltransferase synthesizes phosphatidylglycerophosphate (PGP). Sixth, phosphatidylglycerophosphatase and protein-tyrosine phosphatase dephosphorylates PGP to form phosphatidylglycerol (PG). Last, cardiolipin synthase catalyzes the synthesis of cardiolipin by transferring a phosphatidyl group from a second CDP-diacylglycerol to PG. It requires a divalent metal cation cofactor.

Reactions and transport:
1. NADH + Dihydroxyacetone phosphate + Hydrogen Ion => NAD + Glycerol 3-phosphate; enzyme: Glycerol-3-phosphate dehydrogenase [NAD(+)], cytoplasmic (Gpd1l)
2. Linoleoyl-CoA + Glycerol 3-phosphate => Coenzyme A + LPA(18:2(9Z,12Z)/0:0); enzyme: Glycerol-3-phosphate acyltransferase 2, mitochondrial (Gpat2)
3. Linoleoyl-CoA + LPA(18:2(9Z,12Z)/0:0) => Coenzyme A + PA(18:2(9Z,12Z)/18:2(9Z,12Z)); enzyme: 1-acylglycerol-3-phosphate O-acyltransferase 1
4. Transport: PA(18:2(9Z,12Z)/18:2(9Z,12Z)) [Mitochondrial Outer Membrane] => PA(18:2(9Z,12Z)/18:2(9Z,12Z)) [Mitochondrial Inner Membrane]
5. Cytidine triphosphate + PA(18:2(9Z,12Z)/18:2(9Z,12Z)) => CDP-DG(18:2(9Z,12Z)/18:2(9Z,12Z)) + Pyrophosphate; enzyme: Phosphatidate cytidylyltransferase (Cds2); EC 2.7.7.41
6. CDP-DG(18:2(9Z,12Z)/18:2(9Z,12Z)) + Glycerol 3-phosphate => Cytidine monophosphate + PGP(18:2(9Z,12Z)/18:2(9Z,12Z)); enzyme: CDP-diacylglycerol--glycerol-3-phosphate 3-phosphatidyltransferase (Pgs1); EC 2.7.8.5
7. Water + PGP(18:2(9Z,12Z)/18:2(9Z,12Z)) => Phosphate + PG(18:2(9Z,12Z)/18:2(9Z,12Z)); enzyme: Phosphatidylglycerophosphatase and protein-tyrosine phosphatase 1 (Ptpmt1)
8. CDP-DG(20:4(5Z,8Z,11Z,14Z)/20:4(5Z,8Z,11Z,14Z)) + PG(18:2(9Z,12Z)/18:2(9Z,12Z)) => Cytidine monophosphate + CL(18:2(9Z,12Z)/18:2(9Z,12Z)/20:4(5Z,8Z,11Z,14Z)/20:4(5Z,8Z,11Z,14Z)); enzyme: Cardiolipin synthase (CMP-forming) (Crls1)

Linked pathways:
Glycolysis via Dihydroxyacetone phosphate

Proteins:
Phosphatidate cytidylyltransferase (Cds2, G3V8W2); Phosphatidylglycerophosphatase and protein-tyrosine phosphatase 1 (Ptpmt1, G3V7B6); CDP-diacylglycerol--glycerol-3-phosphate 3-phosphatidyltransferase (Pgs1, D4A5W8); Cardiolipin synthase (CMP-forming) (Crls1, Q5U2V5); Glycerol-3-phosphate dehydrogenase [NAD(+)] (Gpd1l, D3ZAP9); Glycerol-3-phosphate acyltransferase 2, mitochondrial (Gpat2, D3ZI76); 1-acylglycerol-3-phosphate O-acyltransferase 1

Metabolites:
CDP-DG(18:2(9Z,12Z)/18:2(9Z,12Z)); CDP-DG(20:4(5Z,8Z,11Z,14Z)/20:4(5Z,8Z,11Z,14Z)); CL(18:2(9Z,12Z)/18:2(9Z,12Z)/20:4(5Z,8Z,11Z,14Z)/20:4(5Z,8Z,11Z,14Z)); Coenzyme A; Cytidine monophosphate; Cytidine triphosphate; Dihydroxyacetone phosphate; Glycerol 3-phosphate; Hydrogen Ion; LPA(18:2(9Z,12Z)/0:0); Linoleoyl-CoA; NAD; NADH; PA(18:2(9Z,12Z)/18:2(9Z,12Z)); PG(18:2(9Z,12Z)/18:2(9Z,12Z)); PGP(18:2(9Z,12Z)/18:2(9Z,12Z)); Phosphate; Pyrophosphate; Water